Fatty acid oxidation in Enterococcus faecalis 7330082 2
Subsystem of AGORA2 Enterococcus faecalis 7330082 2, a genome-scale metabolic model of Enterococcus faecalis 7330082 2, version 2.01. It holds 3 reactions and 5 genes.

1. Acetyl Coenzyme A Carboxylase, EC 6.4.1.2
   Acetyl-CoA + ATP + Bicarbonate -> ADP + H+ + Malonyl-CoA + phosphate  (cytosol)
   Genes: Q9Q_RS17240

2. Malonyl Coenzyme A-Acp Transacylase, EC 2.3.1.85
   acyl carrier protein + Malonyl-CoA <-> CoA + Malonyl-[acyl-carrier protein]  (cytosol)
   Genes: Q9Q_RS11135

3. Acetyl Coenzyme A Acp Transacylase, EC 2.3.1.38
   acyl carrier protein + Acetyl-CoA <-> Acetyl-ACP + CoA  (cytosol)
   Genes: (Q9Q_RS11145 or Q9Q_RS07875) and Q9Q_RS11120